Fatty acid biosynthesis in Leifsonia xyli subsp. xyli (strain CTCB07)
Subsystem of Path2Models BMID000000141773, a genome-scale metabolic model of Leifsonia xyli subsp. xyli (strain CTCB07). It holds 20 reactions and 6 genes.
The model assigns no subsystems; reactions are grouped by the KEGG pathway of their KEGG reaction, so a group may be only a fragment of its pathway. Arrows are two-way because the pipeline did not curate directions.

reaction | equation | compartment | EC | gene rule | PMID
R07763 | H(+) + 3-Oxostearoyl-[acp] + NADPH <-> 3-Hydroxyoctadecanoyl-[acp] + NADP(+) | intracellular | 1.1.1.100 | Lxx11740 | -
(3R)-3-Hydroxypalmitoyl-[acyl-carrier-protein]:NADP+ oxidoreductase | H(+) + 3-oxopalmitoyl-[acyl-carrier protein] + NADPH <-> (3R)-3-Hydroxypalmitoyl-[acyl-carrier protein] + NADP(+) | intracellular | 1.1.1.100, 2.3.1.85, 2.3.1.86 | Lxx11740 | -
(3R)-3-Hydroxytetradecanoyl-[acyl-carrier-protein]:NADP+ oxidoreductase | H(+) + 3-Oxotetradecanoyl-[acp] + NADPH <-> (3R)-3-Hydroxytetradecanoyl-[acyl-carrier protein] + NADP(+) | intracellular | 1.1.1.100, 2.3.1.85, 2.3.1.86 | Lxx11740 | -
(3R)-3-Hydroxydodecanoyl-[acyl-carrier-protein]:NADP+ oxidoreductase | H(+) + 3-Oxododecanoyl-[acp] + NADPH <-> (R)-3-Hydroxydodecanoyl-[acp] + NADP(+) | intracellular | 1.1.1.100, 2.3.1.85, 2.3.1.86 | Lxx11740 | -
(3R)-3-Hydroxydecanoyl-[acyl-carrier-protein]:NADP+ oxidoreductase | H(+) + 3-Oxodecanoyl-[acp] + NADPH <-> (3R)-3-Hydroxydecanoyl-[acyl-carrier protein] + NADP(+) | intracellular | 1.1.1.100, 2.3.1.85, 2.3.1.86 | Lxx11740 | -
(3R)-3-Hydroxyoctanoyl-[acyl-carrier-protein]:NADP+ oxidoreductase | H(+) + 3-Oxooctanoyl-[acp] + NADPH <-> (3R)-3-Hydroxyoctanoyl-[acyl-carrier protein] + NADP(+) | intracellular | 1.1.1.100, 2.3.1.85, 2.3.1.86 | Lxx11740 | -
(3R)-3-Hydroxyhexanoyl-[acyl-carrier-protein]:NADP+ oxidoreductase | H(+) + 3-Oxohexanoyl-[acp] + NADPH <-> (R)-3-Hydroxyhexanoyl-[acp] + NADP(+) | intracellular | 1.1.1.100, 2.3.1.85, 2.3.1.86 | Lxx11740 | -
(3R)-3-Hydroxybutanoyl-[acyl-carrier protein]:NADP+ oxidoreductase | H(+) + acetoacetyl-[acyl-carrier protein] + NADPH <-> NADP(+) + (3R)-3-Hydroxybutanoyl-[acyl-carrier protein] | intracellular | 1.1.1.100, 2.3.1.85, 2.3.1.86 | Lxx11740 | -
acetyl-CoA:[acyl-carrier-protein] S-acetyltransferase | CoA + acetyl-[acyl-carrier protein] <-> acetyl-CoA(4-) + holo-[acyl-carrier protein] | intracellular | 2.3.1.179, 2.3.1.180, 2.3.1.38, 2.3.1.41, 2.3.1.85, 2.3.1.86 | Lxx12730 | -
R07762 | CO(2) + 3-Oxostearoyl-[acp] + holo-[acyl-carrier protein] <-> carboxyacetyl-[acyl-carrier protein] + palmitoyl-[acyl-carrier protein] | intracellular | 2.3.1.179, 2.3.1.199, 2.3.1.41 | Lxx12750 | -
Acyl-[acyl-carrier-protein]:malonyl-[acyl-carrier-protein] C-acyltransferase (decarboxylating) | acetyl-[acyl-carrier protein] + carboxyacetyl-[acyl-carrier protein] <-> acetoacetyl-[acyl-carrier protein] + CO(2) + holo-[acyl-carrier protein] | intracellular | 2.3.1.179, 2.3.1.180, 2.3.1.41, 2.3.1.85, 2.3.1.86 | Lxx12730 or Lxx12750 | -
Tetradecanoyl-[acyl-carrier protein]:malonyl-[acyl-carrier-protein] C-acyltransferase (decarboxylating) | CO(2) + 3-oxopalmitoyl-[acyl-carrier protein] + holo-[acyl-carrier protein] <-> carboxyacetyl-[acyl-carrier protein] + myristoyl-[acyl-carrier protein] | intracellular | 2.3.1.179, 2.3.1.180, 2.3.1.41, 2.3.1.85, 2.3.1.86 | Lxx12750 | -
dodecanoyl-[acyl-carrier-protein]:malonyl-[acyl-carrier-protein] C-acyltransferase (decarboxylating) | CO(2) + 3-Oxotetradecanoyl-[acp] + holo-[acyl-carrier protein] <-> carboxyacetyl-[acyl-carrier protein] + a dodecanoyl-[acp] | intracellular | 2.3.1.179, 2.3.1.180, 2.3.1.41, 2.3.1.85, 2.3.1.86 | Lxx12750 | -
Decanoyl-[acyl-carrier protein]:malonyl-[acyl-carrier-protein] C-acyltransferase (decarboxylating) | CO(2) + 3-Oxododecanoyl-[acp] + holo-[acyl-carrier protein] <-> decanoyl-[acyl-carrier protein] + carboxyacetyl-[acyl-carrier protein] | intracellular | 2.3.1.179, 2.3.1.180, 2.3.1.41, 2.3.1.85, 2.3.1.86 | Lxx12750 | -
Octanoyl-[acyl-carrier protein]:malonyl-[acyl-carrier-protein] C-acyltransferase (decarboxylating) | CO(2) + 3-Oxodecanoyl-[acp] + holo-[acyl-carrier protein] <-> carboxyacetyl-[acyl-carrier protein] + octanoyl-[acyl-carrier protein] | intracellular | 2.3.1.179, 2.3.1.180, 2.3.1.41, 2.3.1.85, 2.3.1.86 | Lxx12750 | -
hexanoyl-[acyl-carrier protein]:malonyl-[acyl-carrier-protein] C-acyltransferase (decarboxylating) | CO(2) + 3-Oxooctanoyl-[acp] + holo-[acyl-carrier protein] <-> carboxyacetyl-[acyl-carrier protein] + Hexanoyl-[acp] | intracellular | 2.3.1.179, 2.3.1.180, 2.3.1.41, 2.3.1.85, 2.3.1.86 | Lxx12750 | -
butyryl-[acyl-carrier protein]:malonyl-[acyl-carrier-protein] C-acyltransferase (decarboxylating) | CO(2) + 3-Oxohexanoyl-[acp] + holo-[acyl-carrier protein] <-> carboxyacetyl-[acyl-carrier protein] + Butyryl-[acp] | intracellular | 2.3.1.179, 2.3.1.180, 2.3.1.41, 2.3.1.85, 2.3.1.86 | Lxx12750 | -
Malonyl-CoA:[acyl-carrier-protein] S-malonyltransferase | CoA + carboxyacetyl-[acyl-carrier protein] <-> malonyl-CoA(5-) + holo-[acyl-carrier protein] | intracellular | 2.3.1.0, 2.3.1.39, 2.3.1.85, 2.3.1.86 | Lxx12720 | -
Acetyl-CoA:carbon-dioxide ligase (ADP-forming) | H(+) + malonyl-CoA(5-) + ADP + phosphate <-> acetyl-CoA(4-) + ATP + bicarbonate | intracellular | 6.4.1.2 | Lxx04730 | -
Palmitate:CoA ligase (AMP-forming) | diphosphate(3-) + AMP + palmitoyl-CoA <-> palmitate + CoA + ATP | intracellular | 6.2.1.12, 6.2.1.3 | Lxx15440 | -

Genes: Lxx12750, Lxx11740, Lxx12730, Lxx12720, Lxx15440, Lxx04730